KBase model GCF_000189295.2: Reactions with no subsystem (part 2 of 2)
Organism: Pseudodesulfovibrio mercurii
211 reactions and 172 genes.

- NADPH + H+ + 4-methyl-3-oxo-hexanoyl-ACP <-> NADP + 4-methyl-3-hydroxy-hexanoyl-ACP in the cytosol. 4-methyl-3-oxo-hexanoyl-ACP:NADP+ oxidoreductase (EC 1.1.1.0), encoded by DND132_RS04020 and DND132_RS08375.
- 4-methyl-3-hydroxy-hexanoyl-ACP -> H2O + 4-methyl-trans-hex-2-enoyl-ACP in the cytosol. 4-methyl-3-hydroxy-hexanoyl-ACP hydro-lyase (EC 4.2.1.0), no gene assigned.
- NADH + H+ + 4-methyl-trans-hex-2-enoyl-ACP -> NAD + 4-methyl-hexanoyl-ACP in the cytosol. 4-methyl-trans-hex-2-enoyl-ACP:NAD+ oxidoreductase (A-specific) (EC 1.3.1.0), encoded by DND132_RS11515.
- Malonyl-acyl-carrierprotein- + 4-methyl-hexanoyl-ACP -> CO2 + ACP + 6-methyl-3-oxo-octanoyl-ACP in the cytosol. 4-methyl-hexanoyl-ACP:malonyl-[acyl-carrier-protein] C-acyltransferase (decarboxylating) (EC 2.3.1.0), encoded by DND132_RS08380 and DND132_RS00955 and DND132_RS08365.
- NADPH + H+ + 6-methyl-3-oxo-octanoyl-ACP <-> NADP + 6-methyl-3-hydroxy-octanoyl-ACP in the cytosol. 6-methyl-3-oxo-octanoyl-ACP:NADP+ oxidoreductase (EC 1.1.1.0), encoded by DND132_RS04020 and DND132_RS08375.
- 6-methyl-3-hydroxy-octanoyl-ACP -> H2O + 6-methyl-trans-oct-2-enoyl-ACP in the cytosol. 6-methyl-3-hydroxy-octanoyl-ACP hydro-lyase (EC 4.2.1.0), no gene assigned.
- NADH + H+ + 6-methyl-trans-oct-2-enoyl-ACP -> NAD + 6-methyl-octanoyl-ACP in the cytosol. 6-methyl-trans-oct-2-enoyl-ACP:NAD+ oxidoreductase (A-specific) (EC 1.3.1.0), encoded by DND132_RS11515.
- Malonyl-acyl-carrierprotein- + 6-methyl-octanoyl-ACP -> CO2 + ACP + 8-methyl-3-oxo-decanoyl-ACP in the cytosol. 6-methyl-octanoyl-ACP:malonyl-[acyl-carrier-protein] C-acyltransferase (decarboxylating) (EC 2.3.1.0), encoded by DND132_RS08380 and DND132_RS00955 and DND132_RS08365.
- NADPH + H+ + 8-methyl-3-oxo-decanoyl-ACP <-> NADP + 8-methyl-3-hydroxy-decanoyl-ACP in the cytosol. 8-methyl-3-oxo-decanoyl-ACP:NADP+ oxidoreductase (EC 1.1.1.0), encoded by DND132_RS04020 and DND132_RS08375.
- 8-methyl-3-hydroxy-decanoyl-ACP -> H2O + 8-methyl-trans-dec-2-enoyl-ACP in the cytosol. 8-methyl-3-hydroxy-decanoyl-ACP hydro-lyase (EC 4.2.1.0), no gene assigned.
- NADH + H+ + 8-methyl-trans-dec-2-enoyl-ACP -> NAD + 8-methyl-decanoyl-ACP in the cytosol. 8-methyl-trans-dec-2-enoyl-ACP:NAD+ oxidoreductase (A-specific) (EC 1.3.1.0), encoded by DND132_RS11515.
- Malonyl-acyl-carrierprotein- + 8-methyl-decanoyl-ACP -> CO2 + ACP + 10-methyl-3-oxo-dodecanoyl-ACP in the cytosol. 8-methyl-decanoyl-ACP:malonyl-[acyl-carrier-protein] C-acyltransferase (decarboxylating) (EC 2.3.1.0), encoded by DND132_RS08380 and DND132_RS00955 and DND132_RS08365.
- NADPH + H+ + 10-methyl-3-oxo-dodecanoyl-ACP <-> NADP + 10-methyl-3-hydroxy-dodecanoyl-ACP in the cytosol. 10-methyl-3-oxo-dodecanoyl-ACP:NADP+ oxidoreductase (EC 1.1.1.0), encoded by DND132_RS04020 and DND132_RS08375.
- 10-methyl-3-hydroxy-dodecanoyl-ACP -> H2O + 10-methyl-trans-dodec-2-enoyl-ACP in the cytosol. 10-methyl-3-hydroxy-dodecanoyl-ACP hydro-lyase (EC 4.2.1.0), no gene assigned.
- NADH + H+ + 10-methyl-trans-dodec-2-enoyl-ACP -> NAD + 10-methyl-dodecanoyl-ACP in the cytosol. 10-methyl-trans-dodec-2-enoyl-ACP:NAD+ oxidoreductase (A-specific) (EC 1.3.1.0), encoded by DND132_RS11515.
- Malonyl-acyl-carrierprotein- + 10-methyl-dodecanoyl-ACP -> CO2 + ACP + 12-methyl-3-oxo-tetra-decanoyl-ACP in the cytosol. 10-methyl-dodecanoyl-ACP:malonyl-[acyl-carrier-protein] C-acyltransferase (decarboxylating) (EC 2.3.1.0), encoded by DND132_RS08380 and DND132_RS00955 and DND132_RS08365.
- NADPH + H+ + 12-methyl-3-oxo-tetra-decanoyl-ACP <-> NADP + 12-methyl-3-hydroxy-tetra-decanoyl-ACP in the cytosol. 12-methyl-3-oxo-tetra-decanoyl-ACP:NADP+ oxidoreductase (EC 1.1.1.0), encoded by DND132_RS04020 and DND132_RS08375.
- 12-methyl-3-hydroxy-tetra-decanoyl-ACP -> H2O + 12-methyl-trans-tetra-dec-2-enoyl-ACP in the cytosol. 12-methyl-3-hydroxy-tetra-decanoyl-ACP hydro-lyase (EC 4.2.1.0), no gene assigned.
- NADH + H+ + 12-methyl-trans-tetra-dec-2-enoyl-ACP -> NAD + 12-methyl-tetra-decanoyl-ACP in the cytosol. 12-methyl-trans-tetra-dec-2-enoyl-ACP:NAD+ oxidoreductase (A-specific) (EC 1.3.1.0), encoded by DND132_RS11515.
- Malonyl-acyl-carrierprotein- + 12-methyl-tetra-decanoyl-ACP -> CO2 + ACP + 14-methyl-3-oxo-hexa-decanoyl-ACP in the cytosol. 12-methyl-tetra-decanoyl-ACP:malonyl-[acyl-carrier-protein] C-acyltransferase (decarboxylating) (EC 2.3.1.0), encoded by DND132_RS08380 and DND132_RS00955 and DND132_RS08365.
- NADPH + H+ + 14-methyl-3-oxo-hexa-decanoyl-ACP <-> NADP + 14-methyl-3-hydroxy-hexa-decanoyl-ACP in the cytosol. 14-methyl-3-oxo-hexa-decanoyl-ACP:NADP+ oxidoreductase (EC 1.1.1.0), encoded by DND132_RS04020 and DND132_RS08375.
- 14-methyl-3-hydroxy-hexa-decanoyl-ACP -> H2O + 14-methyl-trans-hexa-dec-2-enoyl-ACP in the cytosol. 14-methyl-3-hydroxy-hexa-decanoyl-ACP hydro-lyase (EC 4.2.1.0), no gene assigned.
- NADH + H+ + 14-methyl-trans-hexa-dec-2-enoyl-ACP -> NAD + 14-methyl-hexa-decanoyl-ACP in the cytosol. 14-methyl-trans-hexa-dec-2-enoyl-ACP:NAD+ oxidoreductase (A-specific) (EC 1.3.1.0), encoded by DND132_RS11515.
- Citrate <-> Isocitrate in the cytosol. citrate hydroxymutase (EC 4.2.1.3), encoded by DND132_RS13260. KEGG R01324.
- NAD + (S,S)-2,3-Butanediol <-> NADH + H+ + (S)-Acetoin in the cytosol. (S,S)-Butane-2,3-diol:NAD+ oxidoreductase, encoded by DND132_RS04410.
- -> DNA replication in the cytosol. DNA replication, encoded by DND132_RS05475 and DND132_RS02955 and DND132_RS13775 and DND132_RS11480 and DND132_RS13910 and DND132_RS02605 and DND132_RS04460 and DND132_RS01455 and DND132_RS11485 and DND132_RS00005 and DND132_RS11475 and DND132_RS00695 and DND132_RS11490.
- H2O + gly-asp-L <-> Glycine + L-Aspartate in the cytosol. aminopeptidase (EC 3.4.13.18), encoded by DND132_RS17215 or DND132_RS09875.
- H2O + Gly-Phe <-> Glycine + L-Phenylalanine in the cytosol. Gly-Phe aminopeptidase (EC 3.4.11.2), encoded by DND132_RS17215 or DND132_RS09875.
- H2O + L-alanylglycine <-> Glycine + L-Alanine in the cytosol. aminopeptidase (EC 3.4.13.18), encoded by DND132_RS17215 or DND132_RS09875.
- H2O + Gly-Tyr <-> Glycine + L-Tyrosine in the cytosol. Gly-Try aminopeptidase (EC 3.4.11.2), encoded by DND132_RS17215 or DND132_RS09875.
- H2O + Gly-Gln <-> Glycine + L-Glutamine in the cytosol. aminopeptidase (EC 3.4.13.18), encoded by DND132_RS17215 or DND132_RS09875.
- H2O + Gly-Cys <-> Glycine + L-Cysteine in the cytosol. Gly-Cys aminopeptidase (EC 3.4.11.2), encoded by DND132_RS17215 or DND132_RS09875.
- H2O + gly-glu-L <-> L-Glutamate + Glycine in the cytosol. methionyl aminopeptidase, encoded by DND132_RS17215 or DND132_RS09875.
- ATP + L-Glutamate + 10-Formyltetrahydrofolate -> ADP + Phosphate + H+ + 10-Formyl-THF-L-glutamate in the cytosol. 10-Formyltetrahydrofolate:L-glutamate ligase (ADP-forming) (EC 6.3.2.12, 6.3.2.17), encoded by DND132_RS04880. KEGG R01654.
- H2O + ala-L-glu-L <-> L-Glutamate + L-Alanine in the cytosol. methionyl aminopeptidase, encoded by DND132_RS17215 or DND132_RS09875.
- 2-Oxoglutarate + 4-Hydroxy-L-glutamate <-> L-Glutamate + 4-Hydroxy-2-oxoglutarate in the cytosol. 4-Hydroxy-L-glutamate:2-oxoglutarate aminotransferase (EC 2.6.1.23), encoded by DND132_RS10900 and DND132_RS05390 and DND132_RS13165 and DND132_RS02965 and DND132_RS13505 and DND132_RS05800 and DND132_RS08745. KEGG R03266.
- H2O + ala-L-Thr-L <-> L-Alanine + L-Threonine in the cytosol. methionyl aminopeptidase, encoded by DND132_RS17215 or DND132_RS09875.
- H2O + Ala-Gln <-> L-Alanine + L-Glutamine in the cytosol. aminopeptidase (EC 3.4.13.18), encoded by DND132_RS17215 or DND132_RS09875.
- H2O + ala-L-asp-L <-> L-Alanine + L-Aspartate in the cytosol. aminopeptidase (EC 3.4.13.18), encoded by DND132_RS17215 or DND132_RS09875.
- H2O + Ala-His <-> L-Alanine + L-Histidine in the cytosol. aminopeptidase (EC 3.4.13.18), encoded by DND132_RS17215 or DND132_RS09875.
- H2O + H+ + met-L-ala-L <-> L-Alanine + L-Methionine in the cytosol. methionyl aminopeptidase, encoded by DND132_RS17215 or DND132_RS09875.
- H2O + Gly-Met <-> Glycine + L-Methionine in the cytosol. aminopeptidase (EC 3.4.13.18), encoded by DND132_RS17215 or DND132_RS09875.
- H2O + Gly-Leu <-> Glycine + L-Leucine in the cytosol. Gly-Leu aminopeptidase (EC 3.4.11.2), encoded by DND132_RS17215 or DND132_RS09875.
- H2O + gly-asn-L <-> Glycine + L-Asparagine in the cytosol. methionyl aminopeptidase, encoded by DND132_RS17215 or DND132_RS09875.
- 24 UDP-glucose + Isopentadecanoyllipoteichoic acid (n=24), linked, unsubstituted <-> 24 UDP + Isopentadecanoyllipoteichoic acid (n=24), linked, glucose substituted in the cytosol. isopentadecanoyl-lipoteichoic acid synthesis (n=24), linked, glucose substituted (EC 2.4.1.52), encoded by DND132_RS15540.
- NAD + TTP <-> NADP + H+ + dTDP in the cytosol. NAD kinase (dTTP) (EC 2.7.1.23), encoded by DND132_RS00320 and DND132_RS05910 and DND132_RS14545.
- H2O + gly-pro-L -> Glycine + L-Proline in the cytosol. methionyl aminopeptidase, encoded by DND132_RS17215 or DND132_RS09875.
- O2 + 2 2-Methylbutyryl-CoA -> 2 H2O + 2 Tiglyl-CoA in the cytosol. (S)-2-methylbutanoyl-CoA:oxygen 2,3-oxidoreductase (EC 1.3.99.2), encoded by DND132_RS07780 and DND132_RS05450.
- ATP + CoA + fa4 -> PPi + AMP + fa4coa in the cytosol. FACOAL150(anteiso) (EC 6.2.1.3), encoded by DND132_RS14225 and DND132_RS05370 and DND132_RS13655 and DND132_RS08650.
- CO2 + Acetyl-CoA + H+ + Reducedferredoxin <-> CoA + Pyruvate + Oxidizedferredoxin in the cytosol. pyruvate ferredoxin oxidoreductase (EC 1.2.7.1), encoded by DND132_RS14450 and DND132_RS03235 and DND132_RS05080.
- TPP + ALCTT <-> Pyruvate + 2-Hydroxyethyl-ThPP in the cytosol. 2-Acetolactate pyruvate-lyase (carboxylating) (EC 2.2.1.6), encoded by DND132_RS10680 and DND132_RS01620 and DND132_RS01625 and DND132_RS02045 and DND132_RS02040. KEGG R03050.
- 2-Oxobutyrate + 2-Hydroxyethyl-ThPP <-> TPP + 2-Aceto-2-hydroxybutanoate in the cytosol. (S)-2-Aceto-2-hydroxybutanoate pyruvate-lyase (carboxylating) (EC 2.2.1.6), encoded by DND132_RS10680 and DND132_RS01620 and DND132_RS01625 and DND132_RS02045 and DND132_RS02040. KEGG R04673.
- ATP + H2CO3 + AIR -> ADP + Phosphate + H+ + 5'-Phosphoribosyl-4-carboxy-5-aminoimidazole in the cytosol. NCAIR synthetase and NCAIR mutase, encoded by DND132_RS11675.
- NADH + H+ + 14-methyl-trans-pentadec-2-enoyl-ACP -> NAD + 14-methyl-pentadecanoyl-ACP in the cytosol. 14-methyl-trans-pentadec-2-enoyl-ACP:NAD+ oxidoreductase (A-specific) (EC 1.3.1.0), encoded by DND132_RS11515.
- H2O + AIR <-> 0.5 O2 + Phosphate + H+ + Glycolaldehyde + Toxopyrimidine in the cytosol. 4-amino-5-hydroxymethyl-2-methylpyrimidine synthetase, encoded by DND132_RS04415.
- Acetyl-CoA + Carboxybiotin-carboxyl-carrier protein -> Malonyl-CoA + Holo-[carboxylase] in the cytosol. Acetyl-CoA:carbon-dioxide ligase (ADP-forming) (EC 6.4.1.2), encoded by DND132_RS02910 and DND132_RS00680. KEGG R04386.
- NADH + H+ + 10-methyl-trans-undec-2-enoyl-ACP -> NAD + 10-methyl-undecanoyl-ACP in the cytosol. 10-methyl-trans-undec-2-enoyl-ACP:NAD+ oxidoreductase (A-specific) (EC 1.3.1.0), encoded by DND132_RS11515.
- Malonyl-acyl-carrierprotein- + 10-methyl-undecanoyl-ACP -> CO2 + ACP + 12-methyl-3-oxo-tridecanoyl-ACP in the cytosol. 10-methyl-undecanoyl-ACP:malonyl-[acyl-carrier-protein] C-acyltransferase (decarboxylating) (EC 2.3.1.0), encoded by DND132_RS08380 and DND132_RS00955 and DND132_RS08365.
- NADPH + H+ + 12-methyl-3-oxo-tridecanoyl-ACP <-> NADP + 12-methyl-3-hydroxy-tridecanoyl-ACP in the cytosol. 12-methyl-3-oxo-tridecanoyl-ACP:NADP+ oxidoreductase (EC 1.1.1.0), encoded by DND132_RS04020 and DND132_RS08375.
- NADH + H+ + 6-methyl-trans-hept-2-enoyl-ACP -> NAD + 6-methyl-heptanoyl-ACP in the cytosol. 6-methyl-trans-hept-2-enoyl-ACP:NAD+ oxidoreductase (A-specific) (EC 1.3.1.0), encoded by DND132_RS11515.
- Malonyl-acyl-carrierprotein- + 6-methyl-heptanoyl-ACP -> CO2 + ACP + 8-methyl-3-oxo-nonanoyl-ACP in the cytosol. 6-methyl-heptanoyl-ACP:malonyl-[acyl-carrier-protein] C-acyltransferase (decarboxylating) (EC 2.3.1.0), encoded by DND132_RS08380 and DND132_RS00955 and DND132_RS08365.
- NADPH + H+ + 8-methyl-3-oxo-nonanoyl-ACP <-> NADP + 8-methyl-3-hydroxy-nonanoyl-ACP in the cytosol. 8-methyl-3-oxo-nonanoyl-ACP:NADP+ oxidoreductase (EC 1.1.1.0), encoded by DND132_RS04020 and DND132_RS08375.
- H+ + dATP + GMP <-> GDP + dADP in the cytosol. guanylate kinase (GMP:dATP), encoded by DND132_RS16850 and DND132_RS11240.
- -> RNA transcription in the cytosol. RNA transcription, encoded by DND132_RS13550 and DND132_RS02115 and DND132_RS00240 and DND132_RS13840 and DND132_RS17085 and DND132_RS17235 and DND132_RS02600 and DND132_RS08110 and DND132_RS16275 and DND132_RS17090.
- 24 UDP-glucose + Anteisoheptadecanoyllipoteichoic acid (n=24), linked, unsubstituted <-> 24 UDP + Anteisoheptadecanoyllipoteichoic acid (n=24), linked, glucose substituted in the cytosol. anteisoheptadecanoyl-lipoteichoic acid synthesis (n=24), linked, glucose substituted (EC 2.4.1.52), encoded by DND132_RS15540.
- O2 + 4 H+ + 4 Cytochrome c2+ <-> 2 H2O + 4 Cytochrome c3+ in the cytosol. Ferrocytochrome-c:oxygen oxidoreductase (EC 1.7.2.1, 1.9.3.1), encoded by DND132_RS15320 or DND132_RS15305 or DND132_RS15315 or DND132_RS15310. KEGG R00081.
- H2O + Ala-Leu -> L-Alanine + L-Leucine in the cytosol. aminopeptidase (EC 3.4.13.18), encoded by DND132_RS17215 or DND132_RS09875.
- 24 UDP-glucose + Myristoyllipoteichoic acid (n=24), linked, unsubstituted <-> 24 UDP + Myristoyllipoteichoic acid (n=24), linked, glucose substituted in the cytosol. myristoyl-lipoteichoic acid synthesis (n=24), linked, glucose substituted (EC 2.4.1.52), encoded by DND132_RS15540.
- ATP + CoA + fa12 -> PPi + AMP + fa12coa in the cytosol. FACOAL170(anteiso) (EC 6.2.1.3), encoded by DND132_RS14225 and DND132_RS05370 and DND132_RS13655 and DND132_RS08650.
- -> Protein biosynthesis in the cytosol. Protein biosynthesis, encoded by DND132_RS10035 and DND132_RS01985 and DND132_RS17125 and DND132_RS03215 and DND132_RS07435 and DND132_RS17120 and DND132_RS17180 and DND132_RS01880 and DND132_RS17190 and DND132_RS10020 and DND132_RS08100 and DND132_RS04630 and DND132_RS17240 and DND132_RS13555 and DND132_RS13785 and DND132_RS04635 and DND132_RS17200 and DND132_RS08135 and DND132_RS17110 and DND132_RS17170 and DND132_RS17230 and DND132_RS17195 and DND132_RS02620 and DND132_RS17185 and DND132_RS16810 and DND132_RS17220 and DND132_RS05790 and DND132_RS07440 and DND132_RS05600 and DND132_RS17075 and DND132_RS08140 and DND132_RS03435 and DND132_RS01205 and DND132_RS08410 and DND132_RS17160 and DND132_RS08390 and DND132_RS17165 and DND132_RS04810 and DND132_RS10320 and DND132_RS10025 and DND132_RS02460 and DND132_RS13385 and DND132_RS04640 and DND132_RS05595 and DND132_RS08400 and DND132_RS17135 and DND132_RS17070 and DND132_RS01885 and DND132_RS17115 and DND132_RS17140 and DND132_RS05615 and DND132_RS17145 and DND132_RS09525 and DND132_RS17045 and DND132_RS17150 and DND132_RS00205 and DND132_RS08505 and DND132_RS13535 and DND132_RS17155 and DND132_RS17095 and DND132_RS12505 and DND132_RS01890 and DND132_RS17175 and DND132_RS17080 and DND132_RS00340 and DND132_RS17100 and DND132_RS16805 and DND132_RS17130 and DND132_RS17205 and DND132_RS08125 and DND132_RS05590 and DND132_RS05605 and DND132_RS00060 and DND132_RS17225 and DND132_RS09505.
- 45 UDP-glucose + Prenol-45n teichoic acid <-> 45 UDP + Prenol-45n teichoic acid-glucose substituted in the cytosol. Poly(glycerol-phosphate) alpha-glucosyltransferase (EC 2.4.1.52), encoded by DND132_RS15540.
- 24 UDP-glucose + Anteisopentadecanoyllipoteichoic acid (n=24), linked, unsubstituted <-> 24 UDP + Anteisopentadecanoyllipoteichoic acid (n=24), linked, glucose substituted in the cytosol. anteisopentadecanoyl-lipoteichoic acid synthesis (n=24), linked, glucose substituted (EC 2.4.1.52), encoded by DND132_RS15540.
- ATP + D-Fructose <-> ADP + H+ + D-fructose-6-phosphate in the cytosol. ATP:D-fructose 6-phosphotransferase (EC 2.7.1.1, 2.7.1.4), encoded by DND132_RS09280. KEGG R00760.
- D-glucose-6-phosphate <-> D-fructose-6-phosphate in the cytosol. D-glucose-6-phosphate aldose-ketose-isomerase (EC 5.3.1.9), encoded by DND132_RS13415. KEGG R00771.
- ALCTT <-> 2-Oxo-3-hydroxyisovalerate in the cytosol. 2-Acetolactate methylmutase (EC 5.4.99.3), encoded by DND132_RS01630 and DND132_RS06450. KEGG R03052.
- hexadecanoyl-acp + Malonyl-acyl-carrierprotein- -> CO2 + ACP + 3-Oxooctodecanoyl-ACP in the cytosol. 3-Oxooctodecanoyl-ACP:malonyl-[acyl-carrier-protein] C-acyltransferase (decarboxylating) (EC 2.3.1.0), encoded by DND132_RS08380 and DND132_RS00955 and DND132_RS08365.
- NADPH + H+ + 3-Oxooctodecanoyl-ACP <-> NADP + 3-Hydroxyoctodecanoyl-ACP in the cytosol. 3-Hydroxyoctodecanoyl-ACP:NADP+ oxidoreductase (EC 1.1.1.0), encoded by DND132_RS04020 and DND132_RS08375.
- H2O + 5-Hydroxyisourate -> CO2 + H+ + (R)-Allantoin in the cytosol. rxn04132, no gene assigned. KEGG R06063.
- ATP + CoA + fa1 -> PPi + AMP + fa1coa in the cytosol. FACOAL140(ISO) (EC 6.2.1.3), encoded by DND132_RS13655 and DND132_RS14225 and DND132_RS05370 and DND132_RS08650.
- 24 UDP-glucose + Isotetradecanoyllipoteichoic acid (n=24), linked, unsubstituted <-> 24 UDP + Isotetradecanoyllipoteichoic acid (n=24), linked, glucose substituted in the cytosol. isotetradecanoyl-lipoteichoic acid synthesis (n=24), linked, glucose substituted (EC 2.4.1.52), encoded by DND132_RS15540.
- NADH + H+ + 4-methyl-trans-pent-2-enoyl-ACP -> NAD + 4-methyl-pentanoyl-ACP in the cytosol. 4-methyl-trans-pent-2-enoyl-ACP:NAD+ oxidoreductase (A-specific) (EC 1.3.1.0), encoded by DND132_RS11515.
- Malonyl-acyl-carrierprotein- + 4-methyl-pentanoyl-ACP -> CO2 + ACP + 6-methyl-3-oxo-heptanoyl-ACP in the cytosol. 4-methyl-pentanoyl-ACP:malonyl-[acyl-carrier-protein] C-acyltransferase (decarboxylating) (EC 2.3.1.0), encoded by DND132_RS08380 and DND132_RS00955 and DND132_RS08365.
- NADPH + H+ + 6-methyl-3-oxo-heptanoyl-ACP <-> NADP + 6-methyl-3-hydroxy-heptanoyl-ACP in the cytosol. 6-methyl-3-oxo-heptanoyl-ACP:NADP+ oxidoreductase (EC 1.1.1.0), encoded by DND132_RS04020 and DND132_RS08375.
- NADH + H+ + 12-methyl-trans-tridec-2-enoyl-ACP -> NAD + 12-methyl-tridecanoyl-ACP in the cytosol. 12-methyl-trans-tridec-2-enoyl-ACP:NAD+ oxidoreductase (A-specific) (EC 1.3.1.0), encoded by DND132_RS11515.
- Malonyl-acyl-carrierprotein- + 12-methyl-tridecanoyl-ACP -> CO2 + ACP + 14-methyl-3-oxo-pentadecanoyl-ACP in the cytosol. 12-methyl-tridecanoyl-ACP:malonyl-[acyl-carrier-protein] C-acyltransferase (decarboxylating) (EC 2.3.1.0), encoded by DND132_RS08380 and DND132_RS00955 and DND132_RS08365.
- NADPH + H+ + 14-methyl-3-oxo-pentadecanoyl-ACP <-> NADP + 14-methyl-3-hydroxy-pentadecanoyl-ACP in the cytosol. 14-methyl-3-oxo-pentadecanoyl-ACP:NADP+ oxidoreductase (EC 1.1.1.0), encoded by DND132_RS04020 and DND132_RS08375.
- H2O + Glycerone-phosphate -> Phosphate + Glycerone in the cytosol. Glycerone phosphate phosphohydrolase (alkaline optimum) (EC 3.1.3.1, 3.1.3.2), encoded by DND132_RS08090 and DND132_RS06490. KEGG R01010.
- H+ + Glycerol-3-phosphate + Palmitoyl-CoA -> CoA + 1-hexadecanoyl-sn-glycerol 3-phosphate in the cytosol. glycerol-3-phosphate: acyl-coa acyltransferase (16:0) (EC 2.3.1.15), encoded by DND132_RS05510 and DND132_RS08385.
- Palmitoyl-CoA + 1-hexadecanoyl-sn-glycerol 3-phosphate -> CoA + 1,2-dihexadecanoyl-sn-glycerol 3-phosphate in the cytosol. palmitoyl-1-acylglycerol-3-phosphate O-acyltransferase (EC 2.3.1.51), encoded by DND132_RS00080 and DND132_RS17790.
- ATP + CoA + fa11 -> PPi + AMP + fa11coa in the cytosol. FACOAL170(ISO) (EC 6.2.1.3), encoded by DND132_RS14225 and DND132_RS05370 and DND132_RS13655 and DND132_RS08650.
- 24 UDP-glucose + Isohexadecanoyllipoteichoic acid (n=24), linked, unsubstituted <-> 24 UDP + Isohexadecanoyllipoteichoic acid (n=24), linked, glucose substituted in the cytosol. isohexadecanoyl-lipoteichoic acid synthesis (n=24), linked, glucose substituted (EC 2.4.1.52), encoded by DND132_RS15540.
- 24 UDP-glucose + Isoheptadecanoyllipoteichoic acid (n=24), linked, unsubstituted <-> 24 UDP + Isoheptadecanoyllipoteichoic acid (n=24), linked, glucose substituted in the cytosol. isoheptadecanoyl-lipoteichoic acid synthesis (n=24), linked, glucose substituted (EC 2.4.1.52), encoded by DND132_RS15540.
- ATP + CoA + fa3 -> PPi + AMP + fa3coa in the cytosol. FACOAL150(ISO) (EC 6.2.1.3), encoded by DND132_RS14225 and DND132_RS05370 and DND132_RS13655 and DND132_RS08650.
- NAD + Dihydrolipoamide <-> NADH + H+ + Lipoamide in the cytosol. Dihydrolipoamide:NAD+ oxidoreductase (EC 1.8.1.4), encoded by DND132_RS00135. KEGG R01698.
- NADH + H+ + 8-methyl-trans-non-2-enoyl-ACP -> NAD + 8-methyl-nonanoyl-ACP in the cytosol. 8-methyl-trans-non-2-enoyl-ACP:NAD+ oxidoreductase (A-specific) (EC 1.3.1.0), encoded by DND132_RS11515.
- Malonyl-acyl-carrierprotein- + 8-methyl-nonanoyl-ACP -> CO2 + ACP + 10-methyl-3-oxo-undecanoyl-ACP in the cytosol. 8-methyl-nonanoyl-ACP:malonyl-[acyl-carrier-protein] C-acyltransferase (decarboxylating) (EC 2.3.1.0), encoded by DND132_RS08380 and DND132_RS00955 and DND132_RS08365.
- NADPH + H+ + 10-methyl-3-oxo-undecanoyl-ACP <-> NADP + 10-methyl-3-hydroxy-undecanoyl-ACP in the cytosol. 10-methyl-3-oxo-undecanoyl-ACP:NADP+ oxidoreductase (EC 1.1.1.0), encoded by DND132_RS04020 and DND132_RS08375.
- Phosphate + Glycogen <-> Glucose-1-phosphate + glycogen(n-1) in the cytosol. 1,4-alpha-glucan-branching enzyme, encoded by DND132_RS15530.
- H2O + 5-Hydroxyisourate -> CO2 + H+ + Allantoin in the cytosol. rxn04133, no gene assigned. KEGG R06064.
- H2O + NG,NG-Dimethyl-L-arginine -> Citrulline + (CH3)2NH in the cytosol. Nomega,Nomega'-dimethyl-L-arginine dimethylamidohydrolase (EC 3.5.3.18), encoded by DND132_RS13955. KEGG R02513.
- 24 UDP-glucose + Stearoyllipoteichoic acid (n=24), linked, unsubstituted <-> 24 UDP + Stearoyllipoteichoic acid (n=24), linked, glucose substituted in the cytosol. stearoyl-lipoteichoic acid synthesis (n=24), linked, glucose substituted (EC 2.4.1.52), encoded by DND132_RS15540.
- NADP + Protein dithiol <-> NADPH + H+ + Protein disulfide in the cytosol. protein-dithiol:NADP+ oxidoreductase (EC 1.8.1.8), encoded by DND132_RS03285. KEGG R03914.
- NADH + H+ + trans-Octodec-2-enoyl-ACP -> NAD + Octodecanoyl-ACP in the cytosol. trans-Octodec-2-enoyl-ACP:NAD+ oxidoreductase (A-specific) (EC 1.3.1.0), encoded by DND132_RS11515.
- O2 + 2 Isobutyryl-CoA -> 2 H2O + 2 Methacrylyl-CoA in the cytosol. 2-Methylpropanoyl-CoA:oxygen 2,3-oxidoreductase (EC 1.3.99.2), encoded by DND132_RS07780 and DND132_RS05450.
- O2 + 2 2-Octaprenylphenol -> 2 2-Octaprenyl-6-hydroxyphenol in the cytosol. 2-octaprenylphenol hydroxylase, no gene assigned.
- O2 + 2-Octaprenyl-6-methoxyphenol -> H2O + 2-Octaprenyl-6-methoxy-1,4-benzoquinone in the cytosol. 2-octaprenyl-6-methoxyphenol hydroxylase, no gene assigned.
- NAD + 4-Hydroxy-benzylalcohol -> NADH + H+ + p-Hydroxybenzaldehyde in the cytosol. 4-hydroxy-benzyl-alcohol dehydrogenase, no gene assigned.
- Isopentenyldiphosphate + all-trans-Heptaprenyl diphosphate -> PPi + H+ + Farnesylfarnesylgeraniol in the cytosol. rxn12008 (EC 2.5.1.-), no gene assigned. KEGG R05611.
- 2-Oxoglutarate + H+ + Isochorismate -> CO2 + Pyruvate + SHCHC in the cytosol. menaquinone biosynthesis protein-related (EC 2.5.1.64, 4.1.1.71, 4.1.3.-), no gene assigned.
- H+ + 5-Methylthioadenosine + L-Homoserine -> H2O + S-Adenosyl-L-methionine in the cytosol. S-Adenosyl-L-methionine hydrolase (EC 3.3.1.2), no gene assigned. KEGG R00175.
- H2O + trdox + Peptide-L-methionine <-> trdrd + Peptide-L-methionine (R)-S-oxide in the cytosol. peptide-methionine:thioredoxin-disulfide S-oxidoreductase (EC 1.8.4.12), encoded by DND132_RS16560. KEGG R07607.
- H2O2 + trdrd -> 2 H2O + trdox in the cytosol. hydrogen peroxide reductase (thioredoxin) (EC 1.11.1.-), encoded by DND132_RS10765 and DND132_RS01365 and DND132_RS16430.